Triacylglycerol Degradation TG(20:0/18:2(9Z,12Z)/22:1(13Z)) (SMP0013532, PW014396)

Organism: Arabidopsis thaliana
Category: Metabolite Pathway / Metabolic

Description
In higher plants, the primary seed storage reserve is triacylglycerol rather than carbohydrates. Thus, triacylglycerol degradation is an important pathway from which plants obtain energy for growth. First, triacylglycerol lipase, an enzyme localized to the oil body (storage vacuole) membrane, catalyzes the conversion of a triglyceride into a 1,2-diglyceride. Second, the predicted enzyme diglyceride lipase (coloured orange in the image) is theorized to catalyze the conversion of a 1,2-diglyceride iinto a 2-acylglycerol. Third, a 2-acylglycerol is spontaneously converted into a 1-monoglyceride. Fourth, acylhydrolase catalyzes the conversion of a 1-monoglyceride into glycerol. Fifth, glycerol kinase catalyzes the conversion of glycerol into glycerol 3-phosphate. Sixth, glycerol-3-phosphate dehydrogenase (coloured dark green in the image), localized to the mitochondrial inner membrane, catalyzes the conversion of glycerol 3-phosphate into glycerone phosphate.

Reactions and transport
1. Water + TG(20:0/18:2(9Z,12Z)/22:1(13Z)) => Hydrogen Ion + Erucic acid + DG(20:0/18:2(9Z,12Z)/0:0); catalysed by triacylglycerol lipase (SDP1); EC 3.1.1.3
2. Water + DG(20:0/18:2(9Z,12Z)/0:0) => Arachidic acid + Hydrogen Ion + MG(0:0/18:2(9Z,12Z)/0:0); catalysed by diglyceride lipase (?); EC 3.1.1.34/3.1.1.79
3. MG(0:0/18:2(9Z,12Z)/0:0) => MG(18:2(9Z,12Z)/0:0/0:0); spontaneous
4. Water + MG(18:2(9Z,12Z)/0:0/0:0) => Glycerol + Linoleic acid + Hydrogen Ion; catalysed by acylhydrolase (DSEL); EC 3.1.1.23
5. Glycerol + Adenosine triphosphate <=> Adenosine diphosphate + Hydrogen Ion + Glycerol 3-phosphate; catalysed by glycerol kinase (NHO1); EC 2.7.1.30
6. Transport: Glycerol 3-phosphate [Cytosol] => Glycerol 3-phosphate [Mitochondrial Inner Membrane]; transporter: glycerol 3-phosphate transporter (?)
7. Glycerol 3-phosphate + an electron-transfer quinone => Glycerone phosphate + electron-transfer quinol; catalysed by glycerol-3-phosphate dehydrogenase (SDP6); EC 1.1.5.3

Linked pathways
diacylglycerol and triacylglycerol biosynthesis via TG(20:0/18:2(9Z,12Z)/22:1(13Z))

Proteins
glycerol kinase (NHO1, Q9M8L4); acylhydrolase (DSEL, O49523); glycerol 3-phosphate transporter (?, Z0Z000); glycerol-3-phosphate dehydrogenase (SDP6, Q9SS48); diglyceride lipase (?, Z0Z000); triacylglycerol lipase (SDP1, Q9LZA6)

Metabolites
Adenosine diphosphate; Adenosine triphosphate; Arachidic acid; DG(20:0/18:2(9Z,12Z)/0:0); Erucic acid; Glycerol; Glycerol 3-phosphate; Glycerone phosphate; Hydrogen Ion; Linoleic acid; MG(0:0/18:2(9Z,12Z)/0:0); MG(18:2(9Z,12Z)/0:0/0:0); TG(20:0/18:2(9Z,12Z)/22:1(13Z)); Water; an electron-transfer quinone; electron-transfer quinol

References
PMID 22303259, PMID 21477884, PMID 14756771, PMID 12586344, PMID 11130712, PMID 27862469, PMID 11130713